One subsystem of Generated by homology with MetaCyc database (JunGeng/Microbiota-D3), a genome-scale metabolic model of Phocaeicola plebeius DSM 17135: 10 reactions and 11 genes.

1. glyceraldehyde-3-phosphate dehydrogenase;NAD-dependent glyceraldehyde-3-phosphate dehydrogenase;NAD+-dependent glyceraldehyde-3-phosphate dehydrogenase;glyceraldehyde 3-phosphate dehydrogenase, EC 1.2.1.12
   D-glyceraldehyde 3-phosphate + NAD+ + phosphate <=> 3-phospho-D-glyceroyl-phosphate + NADH + H+  (system)
   Genes: gap [WP_007562676.1]

2. phosphoglycerate kinase;3-phosphoglycerate kinase, EC 2.7.2.3
   ATP + 3-phospho-D-glycerate <=> ADP + 3-phospho-D-glyceroyl-phosphate  (system)
   Genes: BACPLE_RS13895 [WP_007563052.1]

3. acetate kinase, EC 2.7.2.1
   acetate + ATP <=> acetyl phosphate + ADP  (system)
   Genes: BACPLE_RS01130 [WP_007558075.1]

4. 2,3-bisphosphoglycerate-independent phosphoglycerate mutase;2,3-bisphosphoglycerate-dependent phosphoglycerate mutase;cofactor-independent phosphoglycerate mutase, EC 5.4.2.12
   2-phospho-D-glycerate <=> 3-phospho-D-glycerate  (system)
   Genes: BACPLE_RS13225 [WP_007562819.1] or gpmI [WP_007564312.1]

5. enolase;phosphoglycerate enolase;phosphopyruvate hydratase, EC 4.2.1.11
   2-phospho-D-glycerate <=> phosphoenolpyruvate + H2O  (system)
   Genes: eno [WP_007559646.1]

6. pyruvate kinase, EC 2.7.1.40
   ADP + phosphoenolpyruvate + H+ => ATP + pyruvate  (system)
   Genes: pyk [WP_007564079.1]

7. transketolase;sedoheptulose-7-phosphate:D-glyceraldehyde-3-phosphate glycoaldehyde transferase, EC 2.2.1.1
   Sedoheptulose7-phosphate + D-glyceraldehyde 3-phosphate <=> ribose-5-phosphate + D-xylulose 5-phosphate  (system)
   Genes: BACPLE_RS11065 [WP_007561880.1]

8. ribose-5-phosphate isomerase;ribose-5-phosphate isomerase A;ribose 5-phosphate isomerase, EC 5.3.1.6
   ribose-5-phosphate <=> D-ribulose 5-phosphate  (system)
   Genes: rpiB [WP_007561878.1]

9. ribulose-phosphate 3-epimerase;ribulose phosphate 3-epimerase;pentose-5-phosphate 3-epimerase, EC 5.1.3.1
   D-ribulose 5-phosphate <=> D-xylulose 5-phosphate  (system)
   Genes: rpe [WP_007563208.1]

10. phosphohexose isomerase;phosphoglucose isomerase;glucose-6-phosphate isomerase;Glucose-6-phosphate isomerase;glucose 6-phosphate isomerase, EC 5.3.1.9
   D-glucose-6-phosphate <=> beta-D-fructofuranose 6-phosphate  (system)
   Genes: BACPLE_RS09330 [WP_007561189.1]

Genes: gap, BACPLE_RS01130, BACPLE_RS13225, gpmI, eno, BACPLE_RS11065, rpe, rpiB, BACPLE_RS13895, BACPLE_RS09330, pyk

Subsystem: Bifidobacterium shunt